Bile Acid Biosynthesis in an organism or community that the file does not name
Subsystem of smallmodel (opencobra/cobratoolbox), a genome-scale metabolic model of an organism or community that the file does not name. It holds 7 reactions.
The model file names no subsystems; reactions are grouped by the subsystem or pathway that their identifiers have in BiGG, VMH, KEGG or MetaCyc, so a group may be only a fragment of its pathway.

- O2 + NADPH + 3alpha,7alpha,12alpha-Trihydroxy-5beta-cholestane → H2O + NADP+ + 3alpha,7alpha,12alpha,26-Tetrahydroxy-5beta-cholestane in the mitochondrion. 5-Beta-Cholestane-3-Alpha, 7-Alpha, 12-Alpha-Triol 27-Hydroxylase (EC 1.14.13.15), no gene assigned.
- NADP+ + 3alpha,7alpha,12alpha,26-Tetrahydroxy-5beta-cholestane → NADPH + 3alpha,7alpha,12alpha-Trihydroxy-5beta-cholestan-26-al in the mitochondrion. 5-Beta-Cholestane-3-Alpha, 7-Alpha, 12-Alpha-Triol 27-Hydroxylase, no gene assigned.
- O2 + NADPH + 3alpha,7alpha,12alpha-Trihydroxy-5beta-cholestan-26-al → H2O + NADP+ + 3alpha,7alpha,12alpha-Trihydroxy-5beta-cholestanoate in the mitochondrion. 5-Beta-Cholestane-3-Alpha, 7-Alpha, 12-Alpha-Triol 27-Hydroxylase (EC 1.14.13.15), no gene assigned.
- O2 + NADPH + 3alpha,7alpha-Dihydroxy-5beta-cholestane → H2O + NADP+ + 3alpha,7alpha,26-Trihydroxy-5beta-cholestane in the mitochondrion. 5-Beta-Cytochrome P450, Family 27, Subfamily A, Polypeptide 1 (EC 1.14.13.15), no gene assigned.
- O2 + NADPH + 3alpha,7alpha,26-Trihydroxy-5beta-cholestane → 2 H2O + NADP+ + 3alpha,7alpha-Dihydroxy-5beta-cholestan-26-al in the mitochondrion. 5-Beta-Cytochrome P450, Family 27, Subfamily A, Polypeptide 1, no gene assigned.
- O2 + NADPH + 3alpha,7alpha-Dihydroxy-5beta-cholestan-26-al → H2O + NADP+ + 3alpha,7alpha-Dihydroxy-5beta-cholestanate in the mitochondrion. Cytochrome P450 27 (EC 1.14.13.15), no gene assigned.
- O2 + NADPH + Chsterol c → H2O + NADP+ + 27-Hydroxycholesterol in the mitochondrion. Cytochrome P450 27 (EC 1.14.13.15), no gene assigned.